One subsystem of 1122979.3 (emmamglass/bacterialvaginosis_interactions), a genome-scale metabolic model of Prevotella amnii DSM 23384 = JCM 14753: 18 reactions and 12 genes.
The model file names no subsystems; reactions are grouped by the subsystem or pathway that their identifiers have in BiGG, VMH, KEGG or MetaCyc, so a group may be only a fragment of its pathway.
The model names genes by KEGG entries, such as pmz:HMPREF0659_A5896. These are probably homologs, not this organism's own genes.

1. 4-epimerase, EC 5.1.3.2
   UDP-glucose <=> UDP-galactose  (cytosol)
   Genes: pmz:HMPREF0659_A5896 or bvs:BARVI_07710 or pje:CRM71_10845

2. UDP-D-galactopyranose furanomutase, EC 5.4.99.9
   UDP-galactose <=> UDP-D-galacto-1,4-furanose  (cytosol)
   Genes: bsa:Bacsa_1195

3. UDPglucose:alpha-D-galactose-1-phosphate uridylyltransferase, EC 2.7.7.12
   UDP-glucose + D-Galactose 1-phosphate <=> UDP-galactose + Glucose-1-phosphate  (cytosol)
   Genes: fll:EI427_22570

4. UDPgalactose:D-glucose 4-beta-D-galactosyltransferase, EC 2.4.1.22
   D-Glucose + UDP-galactose <=> LACT + UDP  (cytosol)

5. Manninotriose Galactohydrolase, EC 3.2.1.22
   Manninotriose + H2O <=> Galactose + Melibiose  (cytosol)
   Genes: alq:C7Y71_002135 or bsca:BBSC_1866

6. Galactosylglycerol Galactohydrolase, EC 3.2.1.22
   Galactosylglycerol + H2O <=> Glycerol + Galactose  (cytosol)
   Genes: alq:C7Y71_002135 or bsca:BBSC_1866

7. Melibiitol Galactohydrolase, EC 3.2.1.22
   Melibiitol + H2O <=> Sorbitol + Galactose  (cytosol)
   Genes: alq:C7Y71_002135 or bsca:BBSC_1866

8. Epimelibiose Galactohydrolase, EC 3.2.1.22
   Epimelibiose + H2O <=> D-Mannose + Galactose  (cytosol)
   Genes: alq:C7Y71_002135 or bsca:BBSC_1866

9. 3-O-Alpha-D-Galactosyl-1D-Myo-Inositol Galactohydrolase, EC 3.2.1.22
   Galactinol + H2O <=> L-Inositol + Galactose  (cytosol)
   Genes: alq:C7Y71_002135 or bsca:BBSC_1866

10. ATP:D-galactose 1-phosphotransferase, EC 2.7.1.6
   ATP + Galactose <=> D-Galactose 1-phosphate + ADP + H+  (cytosol)
   Genes: pfus:ADJ77_07865

11. Melibiose Galactohydrolase, EC 3.2.1.22
   Melibiose + H2O <=> alpha-D-Galactose + ALPHA-D-GLUCOSE  (cytosol)
   Genes: alq:C7Y71_002135 or bsca:BBSC_1866

12. R06070, EC 3.2.1.-, 3.2.1.22
   Melitose + H2O <=> Sucrose + alpha-D-Galactose  (cytosol)
   Genes: alq:C7Y71_002135 or bsca:BBSC_1866

13. R03634, EC 3.2.1.22
   Stachyose + H2O <=> Melitose + alpha-D-Galactose  (cytosol)
   Genes: alq:C7Y71_002135 or bsca:BBSC_1866

14. Lactose galactohydrolase, EC 3.2.1.108
   beta-Lactose + H2O <=> beta D-Galactose + ALPHA-D-GLUCOSE  (cytosol)
   Genes: alus:STSP2_02529 or lrs:PX52LOC_03356 or pfus:ADJ77_01075

15. CTP:D-Tagatose 6-phosphate 1-phosphotransferase, EC 2.7.1.11
   D-Tagatose 6-phosphate + CTP <=> D-Tagatose 1,6-biphosphate + H+ + CDP  (cytosol)
   Genes: pfus:ADJ77_11135

16. ITP:D-Tagatose 6-phosphate 1-phosphotransferase, EC 2.7.1.11
   ITP + D-Tagatose 6-phosphate <=> H+ + IDP + D-Tagatose 1,6-biphosphate  (cytosol)
   Genes: pfus:ADJ77_11135

17. UTP:D-Tagatose 6-phosphate 1-phosphotransferase, EC 2.7.1.11
   UTP + D-Tagatose 6-phosphate <=> UDP + H+ + D-Tagatose 1,6-biphosphate  (cytosol)
   Genes: pfus:ADJ77_11135

18. ATP:D-tagatose-6-phosphate 1-phosphotransferase, EC 2.7.1.11, 2.7.1.144, 2.7.1.56
   ATP + D-Tagatose 6-phosphate <=> ADP + H+ + D-Tagatose 1,6-biphosphate  (cytosol)
   Genes: pfus:ADJ77_11135

Genes: pmz:HMPREF0659_A5896, bvs:BARVI_07710, pje:CRM71_10845, alq:C7Y71_002135, bsca:BBSC_1866, pfus:ADJ77_11135, alus:STSP2_02529, lrs:PX52LOC_03356, pfus:ADJ77_01075, pfus:ADJ77_07865, bsa:Bacsa_1195, fll:EI427_22570

Subsystem: Galactose metabolism